Organism: Homo sapiens
Category: Metabolic

Summary
A triglyceride (TG, triacylglycerol, TAG, or triacylglyceride) is an ester derived from glycerol and three fatty acids. Triglycerides are the main constituents of body fat in humans and other animals, as well as vegetable fat. They are also present in the blood to enable the bidirectional transference of adipose fat and blood glucose from the liver, and are a major component of human skin oils. (Wikipedia) De novo biosynthesis of triglycerides is also known as the phosphatidic acid pathway, and it is mainly associated with the liver and adipose tissue. All membrane-localized enzymes are coloured dark green in the image. First, dihydroxyacetone phosphate (or glycerone phosphate) from glycolysis is used by the cytosolic enzyme glycerol-3-phosphate dehydrogenase [NAD(+)] to synthesize sn-glycerol 3-phosphate. Second, the mitochondrial outer membrane enzyme glycerol-3-phosphate acyltransferase esterifies an acyl-group to the sn-1 position of sn-glycerol 3-phosphate to form 1-acyl-sn-glycerol 3-phosphate (lysophosphatidic acid or LPA). The next three steps are localized to the endoplasmic reticulum membrane. The enzyme 1-acyl-sn-glycerol-3-phosphate acyltransferase converts LPA into phosphatidic acid (1,2-diacyl-sn-glycerol 3-phosphate) by esterifying an acyl-group to the sn-2 position of the glycerol backbone. Next, magnesium-dependent phosphatidate phosphatase catalyzes the conversion of phosphatidic acid into diacylglycerol. Last, the enzyme diacylglycerol O-acyltransferase synthesizes triacylglycerol from diacylglycerol and a fatty acyl-CoA.

Steps
1. NADH + Dihydroxyacetone phosphate + Hydrogen Ion => NAD + Glycerol 3-phosphate; enzyme: Glycerol-3-phosphate dehydrogenase [NAD(+)], cytoplasmic (GPD1)
2. Palmityl-CoA + Glycerol 3-phosphate => Coenzyme A + LPA(16:0/0:0); enzyme: Glycerol-3-phosphate acyltransferase 1, mitochondrial (GPAM)
3. Gondoyl-CoA + LPA(16:0/0:0) => Coenzyme A + PA(16:0/20:1(11Z)); enzyme: 1-acyl-sn-glycerol-3-phosphate acyltransferase alpha (AGPAT1)
4. Water + PA(16:0/20:1(11Z)) => DG(16:0/20:1(11Z)/0:0) + Phosphate; enzyme: Phosphatidate phosphatase LPIN1 (LPIN1)
5. DG(16:0/20:1(11Z)/0:0) + alpha-Linolenoyl-CoA => Coenzyme A + TG(16:0/20:1(11Z)/18:3(9Z,12Z,15Z)); enzyme: Diacylglycerol O-acyltransferase 1 (DGAT1)

Linked pathways
Glycolysis via Dihydroxyacetone phosphate

Proteins
Glycerol-3-phosphate acyltransferase 1, mitochondrial (GPAM, Q9HCL2); Glycerol-3-phosphate dehydrogenase [NAD(+)], cytoplasmic (GPD1, P21695); 1-acyl-sn-glycerol-3-phosphate acyltransferase alpha (AGPAT1, Q99943); Diacylglycerol O-acyltransferase 1 (DGAT1, O75907); Phosphatidate phosphatase LPIN1 (LPIN1, Q14693)

Metabolites
Coenzyme A; DG(16:0/20:1(11Z)/0:0); Dihydroxyacetone phosphate; Glycerol 3-phosphate; Gondoyl-CoA; Hydrogen Ion; LPA(16:0/0:0); NAD; NADH; PA(16:0/20:1(11Z)); Palmityl-CoA; Phosphate; TG(16:0/20:1(11Z)/18:3(9Z,12Z,15Z)); Water; alpha-Linolenoyl-CoA

References
PMID 18238778, PMID 21873652, PMID 16214399, PMID 8944226, PMID 24549054, PMID 7772607, PMID 14702039, PMID 17974005

Pathway: De Novo Triacylglycerol Biosynthesis TG(16:0/20:1(11Z)/18:3(9Z,12Z,15Z)) (SMP0017869, PW018744)